Pathway: Chloroalkane and chloroalkene degradation - Agarivorans sp. Z349TD_7
KEGG pathway agaz00625
Organism: Agarivorans sp. Z349TD_7 (Prokaryotes > Bacteria > other Gammaproteobacteria > Agarivorans)
Derived from the reference map by orthology, which does not show that the pathway is active here.
Only part of this genome's gene assignments is listed here.
Class: Metabolism > Xenobiotics biodegradation and metabolism

Reactions:
- trans-3-Chloro-2-propene-1-ol => trans-3-Chloroallyl aldehyde. trans-3-Chloro-2-propene-1-ol + NAD+ <=> trans-3-Chloroallyl aldehyde + NADH + H+ (R05233, EC 1.1.1.1). Catalysed by acetaldehyde dehydrogenase / alcohol dehydrogenase: adhE (ACRRSZ_14680).
- cis-3-Chloro-2-propene-1-ol => cis-3-Chloroallyl aldehyde. cis-3-Chloro-2-propene-1-ol + NAD+ <=> cis-3-Chloroallyl aldehyde + NADH + H+ (R05234, EC 1.1.1.1). Catalysed by acetaldehyde dehydrogenase / alcohol dehydrogenase: adhE.
- Acetylene => Ethylene. Acetylene + Reduced ferredoxin + 2 H+ + ATP + H2O <=> Ethylene + Oxidized ferredoxin + ADP + Orthophosphate (R05496, EC 1.18.6.1). Catalysed by nitrogenase iron protein NifH: nifH (ACRRSZ_20030).
